Biosynthesis of siderophore group nonribosomal peptides in Caldilinea aerophila (strain DSM 14535 / JCM 11387 / NBRC 104270 / STL-6-O1)
Subsystem of Path2Models BMID000000141907, a genome-scale metabolic model of Caldilinea aerophila (strain DSM 14535 / JCM 11387 / NBRC 104270 / STL-6-O1). It holds 1 reaction and 1 gene.
The model assigns no subsystems; reactions are grouped by the KEGG pathway of their KEGG reaction, so a group may be only a fragment of its pathway. Arrows are two-way because the pipeline did not curate directions.

- chorismate(2-) <=> isochorismate(2-) in the intracellular. chorismate hydroxymutase (EC 5.4.4.2, 5.4.99.6), encoded by CLDAP_22860.